One subsystem of AGORA2 Brachyspira pilosicoli 95 1000, a genome-scale metabolic model of Brachyspira pilosicoli 95 1000, version 2.01: 22 reactions and 28 genes.

reaction | equation | compartment | EC | gene rule | PMID
1-Pyrroline-4-hydroxy-2-carboxylate aminohydrolase (decyclizing) | 1-Pyrroline-4-hydroxy-2-carboxylate + H2O + H+ <=> 2,5-Dioxopentanoate + Ammonium | cytosol | 3.5.4.22 | ribD [BP951000_RS07025] | -
5-deoxyadenosine nuclosidase | 5-Deoxyadenosine + H2O => 5-deoxyribose + Adenine | cytosol | - | - | -
acetylornithine transaminase | N(2)-acetyl-L-ornithine + 2-Oxoglutarate <=> 2-acetamido-5-oxopentanoate + L-glutamate | cytosol | 2.6.1.11 | 759914.5.290_7.peg | -
glutamate 5-kinase | ATP + L-glutamate => ADP + L-Glutamate 5-phosphate | cytosol | 2.7.2.11 | 759914.5.1869.peg | -
Glutamate-5-semialdehyde dehydrogenase, reversible | L-Glutamate 5-phosphate + H+ + NADPH <=> L-Glutamate 5-semialdehyde + NADP+ + phosphate | cytosol | 1.2.1.41 | 759914.5.82.peg | -
ornithine transacetylase | N(2)-acetyl-L-ornithine + L-glutamate <=> N-acetyl-L-glutamate(2-) + Ornithine | cytosol | 2.3.1.35 | 759914.5.709_17.peg | -
acetylglutamate kinase | N-acetyl-L-glutamate(2-) + ATP => N-acetyl-L-gamma-glutamyl phosphate(3-) + ADP | cytosol | 2.7.2.8 | 759914.5.1058_19_1.peg or 759914.5.291_19_1.peg | -
L-Arginine:glycine amidinotransferase | 4-Aminobutanoate + L-arginine <=> 4-Guanidinobutanoate + Ornithine | cytosol | - | fsa [BP951000_RS05385] or BP951000_RS05550 or BP951000_RS05550 [WP_013244071.1] | -
Carbamate kinase | ATP + CO2 + Ammonium => ADP + Carbamoyl phosphate + 2 H+ | cytosol | - | arcC [WP_013243674.1] or arcC [BP951000_RS03535] | -
N-acetylornithine carbamoyltransferase | N(2)-acetyl-L-ornithine + Carbamoyl phosphate => N-Acetyl-L-citrulline + phosphate | cytosol | 2.1.3.9 | BP951000_RS05340 [WP_013244029.1] or BP951000_RS05345 [WP_013244030.1] | -
Creatinine iminohydrolase | creatinine + H2O + H+ <=> N-Methylhydantoin + Ammonium | cytosol | - | dcd [WP_013244920.1] or BP951000_RS07035 | -
L-Erythro-4-Hydroxyglutamate:2-Oxoglutarate Aminotransferase | 2-Oxoglutarate + erythro-4-hydroxy-L-glutamate(1-) => 4-hydroxy-2-oxoglutarate(2-) + L-glutamate | cytosol | 2.6.1.1 | BP951000_RS11425 or BP951000_RS02160 or BP951000_RS11425 [WP_041747895.1] or BP951000_RS01290 [WP_013243227.1] or BP951000_RS01290 | -
2-dehydro-3-deoxy-phosphogluconate aldolase | 4-hydroxy-2-oxoglutarate(2-) <=> glyoxylate + Pyruvate | cytosol | 4.1.2.14 | (BP951000_RS02355 and BP951000_RS02355) or BP951000_RS02355 | -
gamma-glutamyl-gamma aminobutyric acid dehydrogenase | gamma-glutamyl-gamma-butyraldehyde + H2O + NADP+ <=> gamma-glutamyl-gamma aminobutyric acid + 2 H+ + NADPH | cytosol | 1.2.1.- | BP951000_RS05755 or BP951000_RS05755 [WP_013244111.1] | -
Gamma-glutamyl-gamma aminobutyric acid dehydrogenase, NAD | gamma-glutamyl-gamma-butyraldehyde + H2O + NAD+ <=> gamma-glutamyl-gamma aminobutyric acid + 2 H+ + NADH | cytosol | 1.2.1.- | BP951000_RS05755 or BP951000_RS05755 [WP_013244111.1] | -
methylthioadenosine nucleosidase | 5-Methylthioadenosine + H2O => 5-Methylthio-D-ribose + Adenine | cytosol | 3.2.2.16 | (BP951000_RS10810 or BP951000_RS10800 [WP_013245108.1] or BP951000_RS10800 or WP_041747933.1) and (BP951000_RS10800 or BP951000_RS10350 [WP_041747877.1] or BP951000_RS10810) | -
5-methylthioribose kinase | 5-Methylthio-D-ribose + ATP => 5-Methylthio-5-deoxy-D-ribose 1-phosphate + ADP + H+ | cytosol | 2.7.1.100 | mtnK [BP951000_RS11005] or mtnK [WP_013245150.1] | -
5-Methylthioribose-1-Phosphate Isomerase | 5-Methylthio-5-deoxy-D-ribose 1-phosphate <=> 5-Methylthio-5-deoxy-D-ribulose 1-phosphate | cytosol | 5.3.1.23 | BP951000_RS10760 or BP951000_RS10760 [WP_013245101.1] | -
L-ProlineNADP+ 5-oxidoreductase | NADP+ + L-proline <=> 1-Pyrroline-5-carboxylate + 2 H+ + NADPH | cytosol | 1.5.1.2 | proC [BP951000_RS00465] or proC [WP_013243057.1] | -
L-ProlineNAD+ 5-Oxidoreductase | NAD+ + L-proline => 1-Pyrroline-5-carboxylate + 2 H+ + NADH | cytosol | 1.5.1.2, 1.5.99.8 | proC [BP951000_RS00465] or proC [WP_013243057.1] | -
Spermidine:putrescine 4-aminobutyltransferase | Putrescine + Spermidine <=> trimethylenediaminium + Homospermidine | cytosol | - | BP951000_RS08565 [WP_013244664.1] | -
Putrescine Transaminase | 2-Oxoglutarate + Putrescine => 4-Aminobutanal + L-glutamate | cytosol | 2.6.1.29 | BP951000_RS08220 [WP_013244594.1] | -

Subsystem: Arginine and proline metabolism